# Metabolic pathways - Ovis aries (sheep) (part 6 of 15)
KEGG pathway oas01100
Organism: Ovis aries (sheep) (Eukaryotes > Animals > Mammals > Artiodactyla)
Projected from a reference pathway through KEGG orthologs, so not all of it need apply to this organism.

Conjugated bile acid biosynthesis, cholate => taurocholate/glycocholate (module M00106, complete in this genome)
2. Choloyl-CoA <=> Taurocholate. Choloyl-CoA + Taurine <=> CoA + Taurocholate (R03720, EC 2.3.1.65). Catalysed by bile acid-CoA:amino acid N-acyltransferase: 101106149, BAAT (101106409).
3. From the product of step 1: Choloyl-CoA <=> Glycocholate. Choloyl-CoA + Glycine <=> CoA + Glycocholate (R03718, EC 2.3.1.65). Catalysed by bile acid-CoA:amino acid N-acyltransferase: 101106149, BAAT.

Proline biosynthesis, glutamate => proline (module M00015, complete in this genome)
1. L-Glutamate <=> L-Glutamyl 5-phosphate. ATP + L-Glutamate <=> ADP + L-Glutamyl 5-phosphate (R00239, EC 2.7.2.11). Catalysed by delta-1-pyrroline-5-carboxylate synthetase: ALDH18A1 (101108974).
2. L-Glutamyl 5-phosphate <=> L-Glutamate 5-semialdehyde. L-Glutamate 5-semialdehyde + Orthophosphate + NADP+ <=> L-Glutamyl 5-phosphate + NADPH + H+ (R03313, EC 1.2.1.41). Catalysed by delta-1-pyrroline-5-carboxylate synthetase: ALDH18A1.
3. L-Glutamate 5-semialdehyde <=> (S)-1-Pyrroline-5-carboxylate. L-Glutamate 5-semialdehyde <=> (S)-1-Pyrroline-5-carboxylate + H2O (R03314). Non-enzymatic.
4. (S)-1-Pyrroline-5-carboxylate <=> L-Proline. Reaction R01251 (PYCR2, PYCR1, PYCR3), as in step 3 of module M00972.

Acylglycerol degradation (module M00098, complete in this genome)
1. Triacylglycerol <=> 1,2-Diacyl-sn-glycerol. Triacylglycerol + H2O <=> 1,2-Diacyl-sn-glycerol + Fatty acid (R02250, EC 3.1.1.3). Catalysed by bile salt-stimulated lipase: CEL (101112299); patatin-like phospholipase domain-containing protein 3: PNPLA3 (101117659); pancreatic triacylglycerol lipase: PNLIP (101103610); pancreatic lipase-related protein 1: 101120372; pancreatic lipase-related protein 2: 101103860; pancreatic lipase-related protein 3: PNLIPRP3 (101103362); gastric triacylglycerol lipase: LIPF (114110286), 114110333; patatin-like phospholipase domain-containing protein 2: PNPLA2 (101123166); hepatic triacylglycerol lipase: LIPC (101116992); endothelial lipase: LIPG (101111679).
2. 1,2-Diacyl-sn-glycerol <=> 1-Acylglycerol. 1,2-Diacyl-sn-glycerol + H2O <=> 1-Acylglycerol + Fatty acid (R02687, EC 3.1.1.3). Catalysed by bile salt-stimulated lipase: CEL; patatin-like phospholipase domain-containing protein 3: PNPLA3; pancreatic triacylglycerol lipase: PNLIP; pancreatic lipase-related protein 1: 101120372; pancreatic lipase-related protein 2: 101103860; pancreatic lipase-related protein 3: PNLIPRP3; gastric triacylglycerol lipase: LIPF, 114110333; patatin-like phospholipase domain-containing protein 2: PNPLA2; hepatic triacylglycerol lipase: LIPC; endothelial lipase: LIPG.
3. 1-Acylglycerol <=> Glycerol. 1-Acylglycerol + H2O <=> Glycerol + Fatty acid (R01351, EC 3.1.1.23). Catalysed by acylglycerol lipase: MGLL (101114312); abhydrolase domain-containing protein 16A: ABHD16A (101118906).

Propanoyl-CoA metabolism, propanoyl-CoA => succinyl-CoA (module M00741, complete in this genome)
1. Propanoyl-CoA <=> (S)-Methylmalonyl-CoA. ATP + Propanoyl-CoA + HCO3- <=> ADP + Orthophosphate + (S)-Methylmalonyl-CoA (R01859, EC 6.4.1.3). Catalysed by propionyl-CoA carboxylase alpha subunit: PCCA (101112991); propionyl-CoA carboxylase beta subunit: PCCB (101113555).
2. (S)-Methylmalonyl-CoA <=> (R)-Methylmalonyl-CoA. (R)-Methylmalonyl-CoA <=> (S)-Methylmalonyl-CoA (R02765, EC 5.1.99.1). Catalysed by methylmalonyl-CoA/ethylmalonyl-CoA epimerase: MCEE (101117702).
3. (R)-Methylmalonyl-CoA <=> Succinyl-CoA (R00833, EC 5.4.99.2). Catalysed by methylmalonyl-CoA mutase: MMUT (101122731).

Betaine biosynthesis, choline => betaine (module M00555, complete in this genome)
1. Choline <=> Betaine aldehyde. Choline + Acceptor <=> Betaine aldehyde + Reduced acceptor (R01025, EC 1.1.99.1). Catalysed by choline dehydrogenase: CHDH (101106116).
2. Betaine aldehyde <=> Betaine. Betaine aldehyde + NAD+ + H2O <=> Betaine + NADH + 2 H+ (R02565, EC 1.2.1.8). Catalysed by aldehyde dehydrogenase family 7 member A1: ALDH7A1. Alternatively: Betaine aldehyde + NADP+ + H2O <=> Betaine + NADPH + 2 H+ (R02566, EC 1.2.1.8). Catalysed by aldehyde dehydrogenase family 7 member A1: ALDH7A1.

Glycosphingolipid biosynthesis, ganglio series, LacCer => GT3 (module M00069, complete in this genome)
1. Lactosylceramide <=> GM3. CMP-N-acetylneuraminate + Lactosylceramide <=> CMP + GM3 (R05937, EC 2.4.3.9). Catalysed by lactosylceramide alpha-2,3-sialyltransferase (sialyltransferase 9): ST3GAL5 (101104977).
2. GM3 <=> GD3. CMP-N-acetylneuraminate + GM3 <=> CMP + GD3 (R05940, EC 2.4.3.8). Catalysed by alpha-N-acetylneuraminate alpha-2,8-sialyltransferase (sialyltransferase 8A): ST8SIA1 (101117321).
3. GD3 <=> GT3. CMP-N-acetylneuraminate + GD3 <=> CMP + GT3 (R05947, EC 2.4.3.8). Catalysed by alpha-N-acetyl-neuraminate alpha-2,8-sialyltransferase (sialyltransferase 8E): ST8SIA5 (101110108); alpha-N-acetylneuraminate alpha-2,8-sialyltransferase (sialyltransferase 8A): ST8SIA1.

Phosphatidylcholine (PC) biosynthesis, choline => PC (module M00090, complete in this genome)
1. Choline <=> Choline phosphate. ATP + Choline <=> ADP + Choline phosphate (R01021, EC 2.7.1.32). Catalysed by choline/ethanolamine kinase: CHKA (101113448), CHKB (101118779).
2. Choline phosphate <=> CDP-choline. CTP + Choline phosphate <=> Diphosphate + CDP-choline (R01890, EC 2.7.7.15). Catalysed by choline-phosphate cytidylyltransferase: PCYT1B (101115344), PCYT1A (101120976).
3. CDP-choline <=> Phosphatidylcholine. CDP-choline + 1,2-Diacyl-sn-glycerol <=> CMP + Phosphatidylcholine (R01321, EC 2.7.8.2). Catalysed by diacylglycerol cholinephosphotransferase: CHPT1 (101108821); choline/ethanolamine phosphotransferase: CEPT1 (101112775).

Phosphatidylcholine (PC) biosynthesis, PE => PC (module M00091, complete in this genome)
1. Phosphatidylethanolamine <=> Phosphatidyl-N-methylethanolamine. S-Adenosyl-L-methionine + Phosphatidylethanolamine <=> S-Adenosyl-L-homocysteine + Phosphatidyl-N-methylethanolamine (R02056, EC 2.1.1.17). Catalysed by phosphatidylethanolamine/phosphatidyl-N-methylethanolamine N-methyltransferase: PEMT (101112913).
2. Phosphatidyl-N-methylethanolamine <=> Phosphatidyl-N-dimethylethanolamine. S-Adenosyl-L-methionine + Phosphatidyl-N-methylethanolamine <=> S-Adenosyl-L-homocysteine + Phosphatidyl-N-dimethylethanolamine (R03424, EC 2.1.1.71). Catalysed by phosphatidylethanolamine/phosphatidyl-N-methylethanolamine N-methyltransferase: PEMT.
3. Phosphatidyl-N-dimethylethanolamine <=> Phosphatidylcholine. S-Adenosyl-L-methionine + Phosphatidyl-N-dimethylethanolamine <=> S-Adenosyl-L-homocysteine + Phosphatidylcholine (R01320, EC 2.1.1.71). Catalysed by phosphatidylethanolamine/phosphatidyl-N-methylethanolamine N-methyltransferase: PEMT.

Phosphatidylethanolamine (PE) biosynthesis, ethanolamine => PE (module M00092, complete in this genome)
1. Ethanolamine <=> Ethanolamine phosphate. ATP + Ethanolamine <=> ADP + Ethanolamine phosphate (R01468, EC 2.7.1.82). Catalysed by ethanolamine kinase: ETNK2 (101107456), ETNK1 (101114860); choline/ethanolamine kinase: CHKA, CHKB.
2. Ethanolamine phosphate <=> CDP-ethanolamine. CTP + Ethanolamine phosphate <=> Diphosphate + CDP-ethanolamine (R02038, EC 2.7.7.14). Catalysed by ethanolamine-phosphate cytidylyltransferase: PCYT2 (101113687).
3. CDP-ethanolamine <=> Phosphatidylethanolamine. CDP-ethanolamine + 1,2-Diacyl-sn-glycerol <=> CMP + Phosphatidylethanolamine (R02057, EC 2.7.8.1). Catalysed by ethanolaminephosphotransferase: SELENOI (101110487); choline/ethanolamine phosphotransferase: CEPT1.

Glycogen biosynthesis, glucose-1P => glycogen/starch (module M00854, complete in this genome)
1. D-Glucose 1-phosphate <=> UDP-glucose. Reaction R00289 (UGP2), as in step 1 of module M00129.
2. UDP-glucose <=> Amylose. UDP-glucose + Amylose <=> UDP + Amylose (R00292, EC 2.4.1.11). Catalysed by glycogen synthase: GYS1 (101108772), GYS2 (101118685); glycogenin: GYG1 (101103289), 101115765.
3. From the substrate of step 1: D-Glucose 1-phosphate <=> ADP-glucose. Reaction R00948. No gene is listed for this step.
4. ADP-glucose <=> Amylose. Reaction R02421. No gene is listed for this step.
5. Amylose <=> Starch (R02110, EC 2.4.1.18). Catalysed by 1,4-alpha-glucan branching enzyme: GBE1 (101120124).

Lipoic acid biosynthesis, animals and bacteria, octanoyl-ACP => dihydrolipoyl-H => dihydrolipoyl-E2 (module M00883, complete in this genome)
1. Octanoyl-[acp] <=> [Glycine cleavage system H]-N6-octanoyl-L-lysine. Octanoyl-[acp] + Glycine cleavage system H <=> [Glycine cleavage system H]-N6-octanoyl-L-lysine + Acyl-carrier protein (R12428, EC 2.3.1.181). Catalysed by lipoyl(octanoyl) transferase 2: LIPT2 (101105357).
2. [Glycine cleavage system H]-N6-octanoyl-L-lysine <=> Dihydrolipoylprotein. [Glycine cleavage system H]-N6-octanoyl-L-lysine + [Fe-S] cluster scaffold protein carrying a [4Fe-4S]2+ cluster + 2 S-Adenosyl-L-methionine + 2 Reduced [2Fe-2S] ferredoxin + 8 H+ <=> Dihydrolipoylprotein + [Fe-S] cluster scaffold protein + 2 Hydrogen sulfide + 4 Fe2+ + 2 L-Methionine + 2 5'-Deoxyadenosine + 2 Oxidized [2Fe-2S] ferredoxin (R12424, EC 2.8.1.8). Catalysed by lipoyl synthase: LIAS (101113851).
3. Dihydrolipoylprotein <=> Enzyme N6-(dihydrolipoyl)lysine. Dihydrolipoylprotein + Lipoyl-carrier protein E2 <=> Glycine cleavage system H + Enzyme N6-(dihydrolipoyl)lysine (R12432, EC 2.3.1.204). Catalysed by lipoyltransferase 1: LIPT1 (101107774).

Betaine metabolism, animals, betaine => glycine (module M00974, complete in this genome)
1. Betaine <=> N,N-Dimethylglycine. Betaine + L-Homocysteine <=> N,N-Dimethylglycine + L-Methionine (R02821, EC 2.1.1.5). Catalysed by betaine-homocysteine S-methyltransferase: BHMT (101113853).
2. N,N-Dimethylglycine <=> Sarcosine. N,N-Dimethylglycine + Tetrahydrofolate + Electron-transferring flavoprotein <=> Sarcosine + 5,10-Methylenetetrahydrofolate + Reduced electron-transferring flavoprotein (R01565, EC 1.5.8.4). Catalysed by dimethylglycine dehydrogenase: DMGDH (101113594).
3. Sarcosine <=> Glycine. Sarcosine + Tetrahydrofolate + Electron-transferring flavoprotein <=> Glycine + 5,10-Methylenetetrahydrofolate + Reduced electron-transferring flavoprotein (R00611, EC 1.5.8.3). Catalysed by sarcosine dehydrogenase: SARDH (101110407).

GDP-Man biosynthesis, Man => GDP-Man (module M01015, complete in this genome)
1. D-Mannose <=> D-Mannose 6-phosphate. ATP + D-Mannose <=> ADP + D-Mannose 6-phosphate (R01326, EC 2.7.1.1). Catalysed by hexokinase: HK1, HK2, HKDC1, HK3.
2. D-Mannose 6-phosphate <=> D-Mannose 1-phosphate (R01818, EC 5.4.2.8). Catalysed by phosphomannomutase: PMM1 (101103393), PMM2 (101105711).
3. D-Mannose 1-phosphate <=> GDP-mannose. GTP + D-Mannose 1-phosphate <=> Diphosphate + GDP-mannose (R00885, EC 2.7.7.13). Catalysed by mannose-1-phosphate guanylyltransferase: GMPPB (101102764), GMPPA (101117823).

GABA biosynthesis, eukaryotes, putrescine => GABA (module M00135, complete in this genome)
1. Putrescine <=> N-Acetylputrescine. Reaction R01156. No gene is listed for this step.
2. N-Acetylputrescine <=> N4-Acetylaminobutanal. N-Acetylputrescine + H2O + Oxygen <=> N4-Acetylaminobutanal + Ammonia + Hydrogen peroxide (R04025, EC 1.4.3.4). Catalysed by monoamine oxidase: MAOA (101106401), MAOB (101106659).
3. N4-Acetylaminobutanal <=> 4-Acetamidobutanoate. N4-Acetylaminobutanal + NAD+ + H2O <=> 4-Acetamidobutanoate + NADH + H+ (R05050, EC 1.2.1.3). Catalysed by aldehyde dehydrogenase (NAD+): ALDH1B1 (101105060), ALDH16A1 (101111900), ALDH2 (101116511), ALDH3A2 (101118798); aldehyde dehydrogenase family 9 member A1: ALDH9A1 (101109411); aldehyde dehydrogenase family 7 member A1: ALDH7A1.
4. 4-Acetamidobutanoate <=> 4-Aminobutanoate. Reaction R01987. No gene is listed for this step.

Lactosylceramide biosynthesis (module M00066, complete in this genome)
1. N-Acylsphingosine <=> Glucosylceramide. UDP-glucose + N-Acylsphingosine <=> UDP + Glucosylceramide (R01497, EC 2.4.1.80). Catalysed by ceramide glucosyltransferase: UGCG (101111687).
2. Glucosylceramide <=> Lactosylceramide. Glucosylceramide + UDP-alpha-D-galactose <=> Lactosylceramide + UDP (R03354, EC 2.4.1.274). Catalysed by beta-1,4-galactosyltransferase 6: B4GALT6 (101114836); beta-1,4-galactosyltransferase 5: B4GALT5 (101116670).

Glutathione biosynthesis, glutamate => glutathione (module M00118, complete in this genome)
1. L-Glutamate <=> gamma-L-Glutamyl-L-cysteine. ATP + L-Glutamate + L-Cysteine <=> ADP + Orthophosphate + gamma-L-Glutamyl-L-cysteine (R00894, EC 6.3.2.2). Catalysed by glutamate---cysteine ligase catalytic subunit: GCLC (101114822); glutamate---cysteine ligase regulatory subunit: GCLM (101117899).
2. gamma-L-Glutamyl-L-cysteine <=> Glutathione. ATP + gamma-L-Glutamyl-L-cysteine + Glycine <=> ADP + Orthophosphate + Glutathione (R00497, EC 6.3.2.3). Catalysed by glutathione synthase: GSS (101114544).

Cholecalciferol biosynthesis (module M00103, complete in this genome)
1. 7-Dehydrocholesterol <=> Vitamin D3. 7-Dehydrocholesterol + hn <=> Vitamin D3 (R03311). Non-enzymatic.
2. Vitamin D3 <=> Calcidiol. Calcidiol + [Oxidized NADPH---hemoprotein reductase] + H2O <=> Vitamin D3 + [Reduced NADPH---hemoprotein reductase] + Oxygen (R03611, EC 1.14.14.24). Catalysed by vitamin D 25-hydroxylase: 101117786.
3. Calcidiol <=> Calcitriol. Calcidiol + 2 Reduced adrenal ferredoxin + 2 H+ + Oxygen <=> Calcitriol + Oxidized adrenal ferredoxin + H2O (R03610, EC 1.14.15.18). Catalysed by calcidiol 1-monooxygenase (25-hydroxyvitamin D3 1alpha-hydroxylase): 101116039.

Sphingosine degradation (module M00100, complete in this genome)
1. Sphingosine <=> Sphingosine 1-phosphate. Sphingosine + ATP <=> Sphingosine 1-phosphate + ADP (R01926, EC 2.7.1.91). Catalysed by sphingosine kinase: SPHK1 (101105263), SPHK2 (101106964).
2. Sphingosine 1-phosphate <=> Ethanolamine phosphate. Sphingosine 1-phosphate <=> Ethanolamine phosphate + Hexadecenal (R06516, EC 4.1.2.27). Catalysed by sphinganine-1-phosphate aldolase: SGPL1 (101111155).

Glycosphingolipid biosynthesis, globo-series, LacCer => Gb4Cer (module M00068, complete in this genome)
1. Lactosylceramide <=> Globotriaosylceramide. UDP-D-galactose + Lactosylceramide <=> UDP + Globotriaosylceramide (R05960, EC 2.4.1.228). Catalysed by lactosylceramide 4-alpha-galactosyltransferase: A4GALT (101106675).
2. Globotriaosylceramide <=> Globoside. UDP-N-acetyl-D-galactosamine + Globotriaosylceramide <=> UDP + Globoside (R05962, EC 2.4.1.79). Catalysed by galactosylgalactosylglucosylceramide beta-D-acetylgalactosaminyltransferase: B3GALNT1 (101104544).

Glycosphingolipid biosynthesis, lacto-series, LacCer => Lc4Cer (module M00070, complete in this genome)
1. Lactosylceramide <=> Lc3Cer. UDP-N-acetyl-D-glucosamine + Lactosylceramide <=> UDP + Lc3Cer (R05971, EC 2.4.1.206). Catalysed by beta-1,3-N-acetylglucosaminyltransferase 5: B3GNT5 (132657129).
2. Lc3Cer <=> Lc4Cer. UDP-D-galactose + Lc3Cer <=> UDP + Lc4Cer (R06006, EC 2.4.1.86). Catalysed by beta-1,3-galactosyltransferase 5: B3GALT5 (101118412); beta-1,3-galactosyltransferase 1: B3GALT1 (101122666); beta-1,3-galactosyltransferase 2: B3GALT2 (101121025).

Glycogen degradation, glycogen => glucose-6P (module M00855, complete in this genome)
1. Starch <=> D-Glucose 1-phosphate. Starch + Orthophosphate <=> Amylose + D-Glucose 1-phosphate (R02111, EC 2.4.1.1). Catalysed by glycogen phosphorylase: PYGM (442998), PYGL (554320), PYGB (554325); glycogen debranching enzyme: AGL (101111501).
2. D-Glucose 1-phosphate <=> D-Glucose 6-phosphate (R08639, EC 5.4.2.2). Catalysed by phosphoglucomutase: PGM1 (101109225).

GDP-L-Fuc biosynthesis, GDP-Man => GDP-L-Fuc (module M01016, complete in this genome)
1. GDP-mannose <=> GDP-4-dehydro-6-deoxy-D-mannose. GDP-mannose <=> GDP-4-dehydro-6-deoxy-D-mannose + H2O (R00888, EC 4.2.1.47). Catalysed by GDPmannose 4,6-dehydratase: GMDS (101101931).
2. GDP-4-dehydro-6-deoxy-D-mannose <=> GDP-L-fucose. GDP-L-fucose + NADP+ <=> GDP-4-dehydro-6-deoxy-D-mannose + NADPH + H+ (R05692, EC 1.1.1.271). Catalysed by GDP-L-fucose synthase: GFUS (101114115).

GDP-L-Fuc biosynthesis, L-Fuc => GDP-L-Fuc (module M01001, complete in this genome)
1. L-Fucose <=> L-Fucose 1-phosphate. ATP + L-Fucose <=> ADP + L-Fucose 1-phosphate (R03161, EC 2.7.1.52). Catalysed by fucokinase: FCSK (101114636).
2. L-Fucose 1-phosphate <=> GDP-L-fucose. GTP + L-Fucose 1-phosphate <=> Diphosphate + GDP-L-fucose (R01951, EC 2.7.7.30). Catalysed by fucose-1-phosphate guanylyltransferase: FPGT (105601872).

Bile acid biosynthesis, cholesterol => cholate/chenodeoxycholate (module M00104, partly present)
1. Cholesterol <=> 7alpha-Hydroxycholesterol. Cholesterol + Oxygen + [Reduced NADPH---hemoprotein reductase] <=> 7alpha-Hydroxycholesterol + [Oxidized NADPH---hemoprotein reductase] + H2O (R01463, EC 1.14.14.23). Catalysed by cholesterol 7alpha-monooxygenase: 101116841.
2. 7alpha-Hydroxycholesterol <=> 7alpha-Hydroxycholest-4-en-3-one. 7alpha-Hydroxycholesterol + NAD+ <=> 7alpha-Hydroxycholest-4-en-3-one + NADH + H+ (R04263, EC 1.1.1.181). Catalysed by cholest-5-ene-3beta,7alpha-diol 3beta-dehydrogenase: HSD3B7 (101105716).
3. 7alpha-Hydroxycholest-4-en-3-one <=> 4-Cholesten-7alpha,12alpha-diol-3-one. 7alpha-Hydroxycholest-4-en-3-one + [Reduced NADPH---hemoprotein reductase] + Oxygen <=> 4-Cholesten-7alpha,12alpha-diol-3-one + [Oxidized NADPH---hemoprotein reductase] + H2O (R04826, EC 1.14.14.139). Catalysed by sterol 12-alpha-hydroxylase: 101119853.
4. 4-Cholesten-7alpha,12alpha-diol-3-one <=> 7alpha,12alpha-Dihydroxy-5beta-cholestan-3-one. 7alpha,12alpha-Dihydroxy-5beta-cholestan-3-one + NADP+ <=> 4-Cholesten-7alpha,12alpha-diol-3-one + NADPH + H+ (R04823, EC 1.3.1.3). Catalysed by 3-oxo-5-beta-steroid 4-dehydrogenase: AKR1D1 (101103641).
5. 7alpha,12alpha-Dihydroxy-5beta-cholestan-3-one <=> 3alpha,7alpha,12alpha-Trihydroxy-5beta-cholestane. Reaction R04824 or R04825. No gene is listed for this step.
6. 3alpha,7alpha,12alpha-Trihydroxy-5beta-cholestane <=> 3alpha,7alpha,12alpha,26-Tetrahydroxy-5beta-cholestane. 3alpha,7alpha,12alpha-Trihydroxy-5beta-cholestane + Oxygen + 2 H+ + 2 Reduced adrenal ferredoxin <=> 3alpha,7alpha,12alpha,26-Tetrahydroxy-5beta-cholestane + H2O + 2 Oxidized adrenal ferredoxin (R04807, EC 1.14.15.15). Catalysed by cholestanetriol 26-monooxygenase: 101111528.
7. 3alpha,7alpha,12alpha,26-Tetrahydroxy-5beta-cholestane <=> 3alpha,7alpha,12alpha-Trihydroxy-5beta-cholestan-26-al (R08759, EC 1.14.15.15). Catalysed by cholestanetriol 26-monooxygenase: 101111528.
8. 3alpha,7alpha,12alpha-Trihydroxy-5beta-cholestan-26-al <=> 3alpha,7alpha,12alpha-Trihydroxy-5beta-cholestanoate. 3alpha,7alpha,12alpha-Trihydroxy-5beta-cholestan-26-al + Oxygen + 2 H+ + 2 Reduced adrenal ferredoxin <=> 3alpha,7alpha,12alpha-Trihydroxy-5beta-cholestanoate + H2O + 2 Oxidized adrenal ferredoxin (R08761, EC 1.14.15.15). Catalysed by cholestanetriol 26-monooxygenase: 101111528.
9. 3alpha,7alpha,12alpha-Trihydroxy-5beta-cholestanoate <=> (25R)-3alpha,7alpha,12alpha-Trihydroxy-5beta-cholestan-26-oyl-CoA. 3alpha,7alpha,12alpha-Trihydroxy-5beta-cholestanoate + ATP + CoA <=> (25R)-3alpha,7alpha,12alpha-Trihydroxy-5beta-cholestan-26-oyl-CoA + AMP + Diphosphate (R08733, EC 6.2.1.7). Catalysed by solute carrier family 27 (fatty acid transporter), member 5: SLC27A5.
10. (25R)-3alpha,7alpha,12alpha-Trihydroxy-5beta-cholestan-26-oyl-CoA <=> (25S)-3alpha,7alpha,12alpha-Trihydroxy-5beta-cholestan-26-oyl-CoA (R08734, EC 5.1.99.4). Catalysed by alpha-methylacyl-CoA racemase: AMACR (101113530).
11. (25S)-3alpha,7alpha,12alpha-Trihydroxy-5beta-cholestan-26-oyl-CoA <=> (24E)-3alpha,7alpha,12alpha-Trihydroxy-5beta-cholest-24-enoyl-CoA. Reaction R08735 (ACOX2), as in step 1 of module M00862.
12. (24E)-3alpha,7alpha,12alpha-Trihydroxy-5beta-cholest-24-enoyl-CoA <=> (24R,25R)-3alpha,7alpha,12alpha,24-Tetrahydroxy-5beta-cholestanoyl-CoA. Reaction R04813 (HSD17B4), as in step 2 of module M00862.
13. (24R,25R)-3alpha,7alpha,12alpha,24-Tetrahydroxy-5beta-cholestanoyl-CoA <=> 3alpha,7alpha,12alpha-Trihydroxy-5beta-24-oxocholestanoyl-CoA. Reaction R04812 (HSD17B4), as in step 3 of module M00862.
14. 3alpha,7alpha,12alpha-Trihydroxy-5beta-24-oxocholestanoyl-CoA <=> Choloyl-CoA. Reaction R03719 (101117285), as in step 4 of module M00862.
15. Choloyl-CoA <=> Cholic acid. Choloyl-CoA + H2O <=> Cholic acid + CoA (R07296, EC 3.1.2.27). Catalysed by bile acid-CoA:amino acid N-acyltransferase: 101106149, BAAT; acyl-CoA thioesterase 8: ACOT8 (101115474).
16. From the product of step 2: 7alpha-Hydroxycholest-4-en-3-one <=> 7alpha-Hydroxy-5beta-cholestan-3-one. 7alpha-Hydroxy-5beta-cholestan-3-one + NADP+ <=> 7alpha-Hydroxycholest-4-en-3-one + NADPH + H+ (R04817, EC 1.3.1.3). Catalysed by 3-oxo-5-beta-steroid 4-dehydrogenase: AKR1D1.
17. 7alpha-Hydroxy-5beta-cholestan-3-one <=> 3alpha,7alpha-Dihydroxy-5beta-cholestane. Reaction R04818 or R04819. No gene is listed for this step.
18. 3alpha,7alpha-Dihydroxy-5beta-cholestane <=> 3alpha,7alpha,26-Trihydroxy-5beta-cholestane. 3alpha,7alpha-Dihydroxy-5beta-cholestane + Oxygen + 2 H+ + 2 Reduced adrenal ferredoxin <=> 3alpha,7alpha,26-Trihydroxy-5beta-cholestane + H2O + 2 Oxidized adrenal ferredoxin (R04806, EC 1.14.15.15). Catalysed by cholestanetriol 26-monooxygenase: 101111528.
19. 3alpha,7alpha,26-Trihydroxy-5beta-cholestane <=> 3alpha,7alpha-Dihydroxy-5beta-cholestan-26-al (R08758, EC 1.14.15.15). Catalysed by cholestanetriol 26-monooxygenase: 101111528.
20. 3alpha,7alpha-Dihydroxy-5beta-cholestan-26-al <=> 3alpha,7alpha-Dihydroxy-5beta-cholestanate. 3alpha,7alpha-Dihydroxy-5beta-cholestan-26-al + Oxygen + 2 H+ + 2 Reduced adrenal ferredoxin <=> 3alpha,7alpha-Dihydroxy-5beta-cholestanate + H2O + 2 Oxidized adrenal ferredoxin (R08760, EC 1.14.15.15). Catalysed by cholestanetriol 26-monooxygenase: 101111528.
21. 3alpha,7alpha-Dihydroxy-5beta-cholestanate <=> (25R)-3alpha,7alpha-Dihydroxy-5beta-cholestanoyl-CoA. 3alpha,7alpha-Dihydroxy-5beta-cholestanate + ATP + CoA <=> (25R)-3alpha,7alpha-Dihydroxy-5beta-cholestanoyl-CoA + AMP + Diphosphate (R08738, EC 6.2.1.7). Catalysed by solute carrier family 27 (fatty acid transporter), member 5: SLC27A5.
22. (25R)-3alpha,7alpha-Dihydroxy-5beta-cholestanoyl-CoA <=> (25S)-3alpha,7alpha-Dihydroxy-5beta-cholestanoyl-CoA (R08739, EC 5.1.99.4). Catalysed by alpha-methylacyl-CoA racemase: AMACR.
23. (25S)-3alpha,7alpha-Dihydroxy-5beta-cholestanoyl-CoA <=> (24E)-3alpha,7alpha-Dihydroxy-5beta-cholest-24-enoyl-CoA. Reaction R08740 (ACOX2), as in step 5 of module M00862.
24. (24E)-3alpha,7alpha-Dihydroxy-5beta-cholest-24-enoyl-CoA <=> (24R,25R)-3alpha,7alpha,24-Trihydroxy-5beta-cholestanoyl-CoA. Reaction R04809 (HSD17B4), as in step 6 of module M00862.
25. (24R,25R)-3alpha,7alpha,24-Trihydroxy-5beta-cholestanoyl-CoA <=> 3alpha,7alpha-Dihydroxy-5beta-24-oxocholestanoyl-CoA. Reaction R04810 (HSD17B4), as in step 7 of module M00862.
26. 3alpha,7alpha-Dihydroxy-5beta-24-oxocholestanoyl-CoA <=> Chenodeoxycholoyl-CoA. Reaction R04811 (101117285), as in step 8 of module M00862.
27. Chenodeoxycholoyl-CoA <=> Chenodeoxycholate. Chenodeoxycholate + CoA <=> Chenodeoxycholoyl-CoA + H2O (R03974, EC 3.1.2.27). Catalysed by bile acid-CoA:amino acid N-acyltransferase: 101106149, BAAT; acyl-CoA thioesterase 8: ACOT8.

Photorespiration (module M00532, partly present)
1. D-Ribulose 1,5-bisphosphate <=> 2-Phosphoglycolate + 3-Phospho-D-glycerate. Reaction R03140. No gene is listed for this step.
2. 2-Phosphoglycolate <=> Glycolate. 2-Phosphoglycolate + H2O <=> Glycolate + Orthophosphate (R01334, EC 3.1.3.18). Catalysed by phosphoglycolate phosphatase: PGP (101115175).
3. Glycolate + Oxygen <=> Glyoxylate + Hydrogen peroxide (R00475, EC 1.1.3.15). Catalysed by (S)-2-hydroxy-acid oxidase: HAO2 (101110803), HAO1 (101118465).
4. Hydrogen peroxide => Oxygen. 2 Hydrogen peroxide <=> Oxygen + 2 H2O (R00009, EC 1.11.1.6). Catalysed by catalase: CAT (100307035).
5. From the product of step 3: Glyoxylate + L-Glutamate <=> 2-Oxoglutarate + Glycine. Glycine + 2-Oxoglutarate <=> Glyoxylate + L-Glutamate (R00372, EC 2.6.1.44). Catalysed by alanine-glyoxylate transaminase / (R)-3-amino-2-methylpropionate-pyruvate transaminase: AGXT2 (101111660); alanine-glyoxylate transaminase / serine-glyoxylate transaminase / serine-pyruvate transaminase: AGXT (101103446).
  Alternative to step 5: Glyoxylate <=> Glycine. L-Alanine + Glyoxylate <=> Pyruvate + Glycine (R00369, EC 2.6.1.44). Catalysed by alanine-glyoxylate transaminase / (R)-3-amino-2-methylpropionate-pyruvate transaminase: AGXT2; alanine-glyoxylate transaminase / serine-glyoxylate transaminase / serine-pyruvate transaminase: AGXT.
6. Glycine <=> L-Serine. Reaction R00945 (SHMT2, SHMT1), as in step 1 of module M00141.
7. L-Serine + Glyoxylate <=> Hydroxypyruvate + Glycine (R00588, EC 2.6.1.45). Catalysed by alanine-glyoxylate transaminase / serine-glyoxylate transaminase / serine-pyruvate transaminase: AGXT.
8. Hydroxypyruvate <=> D-Glycerate. D-Glycerate + NAD+ <=> Hydroxypyruvate + NADH + H+ (R01388, EC 1.1.1.81). Catalysed by glyoxylate/hydroxypyruvate reductase: GRHPR (101108191). Alternatively: D-Glycerate + NADP+ <=> Hydroxypyruvate + NADPH + H+ (R01392, EC 1.1.1.79, 1.1.1.81). Catalysed by glyoxylate/hydroxypyruvate reductase: GRHPR.
9. D-Glycerate <=> 3-Phospho-D-glycerate. Reaction R01514. No gene is listed for this step.
10. From the product of step 7: Glycine <=> Ammonia. Reaction R01221 (GLDC, DLD, AMT, 101110116, GCSH, 114113596, 114113605, 114116451), as in step 4 of module M00621.

Tetrahydrofolate biosynthesis, GTP => THF (module M00126, partly present)
1. GTP <=> Formamidopyrimidine nucleoside triphosphate. Reaction R00428 (GCH1), as in step 1 of module M00842.
2. Formamidopyrimidine nucleoside triphosphate <=> 2,5-Diaminopyrimidine nucleoside triphosphate. Reaction R05046 (GCH1), as in step 2 of module M00842.
3. 2,5-Diaminopyrimidine nucleoside triphosphate <=> 2,5-Diamino-6-(5'-triphosphoryl-3',4'-trihydroxy-2'-oxopentyl)-amino-4-oxopyrimidine. Reaction R05048 (GCH1), as in step 3 of module M00842.
4. 2,5-Diamino-6-(5'-triphosphoryl-3',4'-trihydroxy-2'-oxopentyl)-amino-4-oxopyrimidine <=> 7,8-Dihydroneopterin 3'-triphosphate. Reaction R04639 (GCH1), as in step 4 of module M00842.
5. 7,8-Dihydroneopterin 3'-triphosphate <=> Dihydroneopterin phosphate. Reaction R04638. No gene is listed for this step.
6. Dihydroneopterin phosphate <=> 7,8-Dihydroneopterin. Reaction R04621. No gene is listed for this step.
  Alternative to steps 5-6: 7,8-Dihydroneopterin 3'-triphosphate <=> 7,8-Dihydroneopterin. 7,8-Dihydroneopterin 3'-triphosphate + 3 H2O <=> 7,8-Dihydroneopterin + 3 Orthophosphate (R04620, EC 3.1.3.1). Catalysed by alkaline phosphatase: 101101962, 101109150, 101109419, 101109677, 101117831, ALPL (101123195), 101123537.
7. 7,8-Dihydroneopterin <=> 6-(Hydroxymethyl)-7,8-dihydropterin. Reaction R03504. No gene is listed for this step.
8. 6-(Hydroxymethyl)-7,8-dihydropterin <=> 6-Hydroxymethyl-7,8-dihydropterin diphosphate. Reaction R03503. No gene is listed for this step.
9. From the product of step 7: 6-(Hydroxymethyl)-7,8-dihydropterin <=> Dihydropteroate. Reaction R03066. No gene is listed for this step.
10. From the product of step 8: 6-Hydroxymethyl-7,8-dihydropterin diphosphate <=> Dihydropteroate. Reaction R03067. No gene is listed for this step.
11. Dihydropteroate <=> Dihydrofolate. ATP + Dihydropteroate + L-Glutamate <=> ADP + Orthophosphate + Dihydrofolate (R02237, EC 6.3.2.17). Catalysed by folylpolyglutamate synthase: FPGS (101101964).
12. Dihydrofolate <=> Tetrahydrofolate. Tetrahydrofolate + NAD+ <=> Dihydrofolate + NADH + H+ (R00936, EC 1.5.1.3). Catalysed by dihydrofolate reductase: DHFR (101121421). Alternatively: Tetrahydrofolate + NADP+ <=> Dihydrofolate + NADPH + H+ (R00939, EC 1.5.1.3). Catalysed by dihydrofolate reductase: DHFR.

De novo pyrimidine biosynthesis, glutamine (+ PRPP) => UMP (module M00051, partly present)
1. L-Glutamine <=> Carbamoyl phosphate. 2 ATP + L-Glutamine + HCO3- + H2O <=> 2 ADP + Orthophosphate + L-Glutamate + Carbamoyl phosphate (R00575, EC 6.3.5.5). Catalysed by carbamoyl-phosphate synthase / aspartate carbamoyltransferase / dihydroorotase: CAD (101115776).
2. Carbamoyl phosphate <=> N-Carbamoyl-L-aspartate. Carbamoyl phosphate + L-Aspartate <=> Orthophosphate + N-Carbamoyl-L-aspartate (R01397, EC 2.1.3.2). Catalysed by carbamoyl-phosphate synthase / aspartate carbamoyltransferase / dihydroorotase: CAD.
3. N-Carbamoyl-L-aspartate <=> (S)-Dihydroorotate. (S)-Dihydroorotate + H2O <=> N-Carbamoyl-L-aspartate (R01993, EC 3.5.2.3). Catalysed by carbamoyl-phosphate synthase / aspartate carbamoyltransferase / dihydroorotase: CAD.
4. (S)-Dihydroorotate <=> Orotate. (S)-Dihydroorotate + Quinone <=> Orotate + Hydroquinone (R01868, EC 1.3.5.2). Catalysed by dihydroorotate dehydrogenase: DHODH (101102664).
5. Orotate + 5-Phospho-alpha-D-ribose 1-diphosphate <=> Orotidine 5'-phosphate. Orotidine 5'-phosphate + Diphosphate <=> Orotate + 5-Phospho-alpha-D-ribose 1-diphosphate (R01870, EC 2.4.2.10). Catalysed by uridine monophosphate synthetase: UMPS (101116528).
6. Orotidine 5'-phosphate <=> UMP. Orotidine 5'-phosphate <=> UMP + CO2 (R00965, EC 4.1.1.23). Catalysed by uridine monophosphate synthetase: UMPS.

Malonate semialdehyde pathway, propanoyl-CoA => acetyl-CoA (module M00013, partly present)
1. Propanoyl-CoA <=> Propenoyl-CoA. Electron-transferring flavoprotein + Propanoyl-CoA <=> Reduced electron-transferring flavoprotein + Propenoyl-CoA (R04432, EC 1.3.8.1). Catalysed by butyryl-CoA dehydrogenase: ACADS. Alternatively: Propanoyl-CoA + Oxygen <=> Propenoyl-CoA + Hydrogen peroxide (R12356, EC 1.3.3.6). Catalysed by acyl-CoA oxidase: ACOX1, ACOX3.
